Cardiolipin Biosynthesis CL(i-14:0/i-13:0/i-12:0/a-13:0) (SMP0062078, PW063030)

Organism: Homo sapiens
Category: Disease

Description:
Cardiolipin (CL) is an important component of the inner mitochondrial membrane where it constitutes about 20% of the total lipid composition. It is essential for the optimal function of numerous enzymes that are involved in mitochondrial energy metabolism. (Wikipedia) Cardiolipin biosynthesis occurs mainly in the mitochondria, but there also exists an alternative synthesis route for CDP-diacylglycerol that takes place in the endoplasmic reticulum. This second route may supplement this pathway. All membrane-localized enzymes are coloured dark green in the image. First, dihydroxyacetone phosphate (or glycerone phosphate) from glycolysis is used by the cytosolic enzyme glycerol-3-phosphate dehydrogenase [NAD(+)] to synthesize sn-glycerol 3-phosphate. Second, the mitochondrial outer membrane enzyme glycerol-3-phosphate acyltransferase esterifies an acyl-group to the sn-1 position of sn-glycerol 3-phosphate to form 1-acyl-sn-glycerol 3-phosphate (lysophosphatidic acid or LPA). Third, the enzyme 1-acyl-sn-glycerol-3-phosphate acyltransferase converts LPA into phosphatidic acid (PA or 1,2-diacyl-sn-glycerol 3-phosphate) by esterifying an acyl-group to the sn-2 position of the glycerol backbone. PA is then transferred to the inner mitochondrial membrane to continue cardiolipin synthesis. Fourth, magnesium-dependent phosphatidate cytidylyltransferase catalyzes the conversion of PA into CDP-diacylglycerol. Fifth, CDP-diacylglycerol--glycerol-3-phosphate 3-phosphatidyltransferase synthesizes phosphatidylglycerophosphate (PGP). Sixth, phosphatidylglycerophosphatase and protein-tyrosine phosphatase dephosphorylates PGP to form phosphatidylglycerol (PG). Last, cardiolipin synthase catalyzes the synthesis of cardiolipin by transferring a phosphatidyl group from a second CDP-diacylglycerol to PG. It requires a divalent metal cation cofactor. Newly synthesized cardiolipins undergo remodeling, a process carried out by the enzyme tafazzin. A mutated tafazzin gene disrupts this post-synthetic remodeling and causes Barth syndrome (BTHS), an X-linked human disease (PMID: 16973164). BTHS patients seem to lack acyl specificity and consequently, many potential cardiolipin species can exist (PMID: 16226238).

Reactions and transport:
1. NADH + Dihydroxyacetone phosphate + Hydrogen Ion => NAD + Glycerol 3-phosphate; enzyme: Glycerol-3-phosphate dehydrogenase [NAD(+)], cytoplasmic (GPD1)
2. Isotetradecanoyl-CoA + Glycerol 3-phosphate => Coenzyme A + LPA(i-14:0/0:0); enzyme: Glycerol-3-phosphate acyltransferase 1, mitochondrial (GPAM)
3. LPA(i-14:0/0:0) + Isotridecanoyl-CoA => PA(i-14:0/i-13:0) + Coenzyme A; enzyme: 1-acyl-sn-glycerol-3-phosphate acyltransferase epsilon (AGPAT5)
4. PA(i-14:0/i-13:0) + Cytidine triphosphate => CDP-DG(i-14:0/i-13:0) + Pyrophosphate; enzyme: Phosphatidate cytidylyltransferase 2 (CDS2); EC 2.7.7.41
5. CDP-DG(i-14:0/i-13:0) + Glycerol 3-phosphate => Cytidine monophosphate + PGP(i-14:0/i-13:0); enzyme: CDP-diacylglycerol--glycerol-3-phosphate 3-phosphatidyltransferase, mitochondrial (PGS1); EC 2.7.8.5
6. Water + PGP(i-14:0/i-13:0) => PG(i-14:0/i-13:0) + Phosphate; enzyme: Phosphatidylglycerophosphatase and protein-tyrosine phosphatase 1 (PTPMT1)
7. PG(i-14:0/i-13:0) + CDP-DG(i-12:0/a-13:0) => Cytidine monophosphate + CL(i-14:0/i-13:0/i-12:0/a-13:0); enzyme: Cardiolipin synthase (CRLS1)

Linked pathways:
Glycolysis via Dihydroxyacetone phosphate

Proteins:
Phosphatidate cytidylyltransferase 2 (CDS2, O95674); Cardiolipin synthase (CRLS1, Q9UJA2); CDP-diacylglycerol--glycerol-3-phosphate 3-phosphatidyltransferase, mitochondrial (PGS1, Q32NB8); Glycerol-3-phosphate acyltransferase 1, mitochondrial (GPAM, Q9HCL2); Glycerol-3-phosphate dehydrogenase [NAD(+)], cytoplasmic (GPD1, P21695); Phosphatidylglycerophosphatase and protein-tyrosine phosphatase 1 (PTPMT1, Q8WUK0); 1-acyl-sn-glycerol-3-phosphate acyltransferase epsilon (AGPAT5, Q9NUQ2)

Metabolites:
CDP-DG(i-12:0/a-13:0); CDP-DG(i-14:0/i-13:0); CL(i-14:0/i-13:0/i-12:0/a-13:0); Coenzyme A; Cytidine monophosphate; Cytidine triphosphate; Dihydroxyacetone phosphate; Glycerol 3-phosphate; Hydrogen Ion; Isotetradecanoyl-CoA; Isotridecanoyl-CoA; LPA(i-14:0/0:0); NAD; NADH; PA(i-14:0/i-13:0); PG(i-14:0/i-13:0); PGP(i-14:0/i-13:0); Phosphate; Pyrophosphate; Water

References:
PMID 16678169, PMID 21173190, PMID 22409430, PMID 18238778, PMID 16460752, PMID 24549054, PMID 7772607, PMID 14702039, PMID 17974005